Biosynthesis of siderophore group nonribosomal peptides in Arthrobacter sp. (strain FB24)
Subsystem of Path2Models BMID000000141785, a genome-scale metabolic model of Arthrobacter sp. (strain FB24). It holds 1 reaction and 2 genes.
The model assigns no subsystems; reactions are grouped by the KEGG pathway of their KEGG reaction, so a group may be only a fragment of its pathway. Arrows are two-way because the pipeline did not curate directions.

1. chorismate hydroxymutase, EC 5.4.4.2, 5.4.99.6
   chorismate(2-) <-> isochorismate(2-)  (intracellular)
   Genes: Arth_3133 or MetaCyc_GHIF_3204_MONOMER

Genes: Arth_3133, MetaCyc_GHIF_3204_MONOMER